Reactions with no subsystem in an organism or community that the file does not name (part 77 of 106)
Subsystem of modelKMX_PH20 (edkerk/pcSecYeastSpecies), a genome-scale metabolic model of an organism or community that the file does not name. It holds 17129 reactions and 738 genes.

15207. r_KLMA_40046_peptide_translation
   955 ATP + 1910 H2O + 955 GTP + 32 Val-tRNA(Val) + 32 Ile-tRNA(Ile) + 35 Leu-tRNA(Leu) + 3 Trp-tRNA(Trp) + 15 Met-tRNA(Met) + 4 Cys-tRNA(Cys) + 15 His-tRNA(His) + 16 Tyr-tRNA(Tyr) + 35 Ala-tRNA(Ala) + 27 Asn-tRNA(Asn) + 16 Gln-tRNA(Gln) + 31 Gly-tRNA(Gly) + 27 Lys-tRNA(Lys) + 11 Phe-tRNA(Phe) + 29 Pro-tRNA(Pro) + 47 Ser-tRNA(Ser) + 22 Thr-tRNA(Thr) + 28 Asp-tRNA(Asp) + 23 s_0428 + 29 s_0748 => 1910 H+ + 955 ADP + 1910 phosphate + 955 GDP + 32 tRNA(Val), cytoplasmic + 32 tRNA(Ile), cytoplasmic + 35 tRNA(Leu), cytoplasmic + 3 tRNA(Trp), cytoplasmic + 15 tRNA(Met), cytoplasmic + 4 tRNA(Cys), cytoplasmic + 15 tRNA(His), cytoplasmic + 16 tRNA(Tyr), cytoplasmic + 35 tRNA(Ala), cytoplasmic + 27 tRNA(Asn), cytoplasmic + 16 tRNA(Gln), cytoplasmic + 31 tRNA(Gly), cytoplasmic + 27 tRNA(Lys), cytoplasmic + 11 tRNA(Phe), cytoplasmic + 29 tRNA(Pro), cytoplasmic + 47 tRNA(Ser), cytoplasmic + 22 tRNA(Thr), cytoplasmic + 28 tRNA(Asp), cytoplasmic + KLMA 40046 peptide + 23 s_1583 + 29 s_1591  (cytoplasm)

15208. r_KLMA_40047_peptide_translation
   835 ATP + 1670 H2O + 835 GTP + 31 Val-tRNA(Val) + 24 Ile-tRNA(Ile) + 36 Leu-tRNA(Leu) + 4 Trp-tRNA(Trp) + 10 Met-tRNA(Met) + 12 Cys-tRNA(Cys) + 9 His-tRNA(His) + 12 Tyr-tRNA(Tyr) + 36 Ala-tRNA(Ala) + 24 Asn-tRNA(Asn) + 11 Gln-tRNA(Gln) + 33 Gly-tRNA(Gly) + 33 Lys-tRNA(Lys) + 13 Phe-tRNA(Phe) + 14 Pro-tRNA(Pro) + 35 Ser-tRNA(Ser) + 23 Thr-tRNA(Thr) + 23 Asp-tRNA(Asp) + 14 s_0428 + 20 s_0748 => 1670 H+ + 835 ADP + 1670 phosphate + 835 GDP + 31 tRNA(Val), cytoplasmic + 24 tRNA(Ile), cytoplasmic + 36 tRNA(Leu), cytoplasmic + 4 tRNA(Trp), cytoplasmic + 10 tRNA(Met), cytoplasmic + 12 tRNA(Cys), cytoplasmic + 9 tRNA(His), cytoplasmic + 12 tRNA(Tyr), cytoplasmic + 36 tRNA(Ala), cytoplasmic + 24 tRNA(Asn), cytoplasmic + 11 tRNA(Gln), cytoplasmic + 33 tRNA(Gly), cytoplasmic + 33 tRNA(Lys), cytoplasmic + 13 tRNA(Phe), cytoplasmic + 14 tRNA(Pro), cytoplasmic + 35 tRNA(Ser), cytoplasmic + 23 tRNA(Thr), cytoplasmic + 23 tRNA(Asp), cytoplasmic + KLMA 40047 peptide + 14 s_1583 + 20 s_1591  (cytoplasm)

15209. r_KLMA_40053_peptide_translation
   1159 ATP + 2318 H2O + 1159 GTP + 34 Val-tRNA(Val) + 51 Ile-tRNA(Ile) + 67 Leu-tRNA(Leu) + 7 Trp-tRNA(Trp) + 11 Met-tRNA(Met) + 10 Cys-tRNA(Cys) + 11 His-tRNA(His) + 26 Tyr-tRNA(Tyr) + 26 Ala-tRNA(Ala) + 32 Asn-tRNA(Asn) + 25 Gln-tRNA(Gln) + 28 Gly-tRNA(Gly) + 23 Lys-tRNA(Lys) + 26 Phe-tRNA(Phe) + 28 Pro-tRNA(Pro) + 48 Ser-tRNA(Ser) + 33 Thr-tRNA(Thr) + 35 Asp-tRNA(Asp) + 28 s_0428 + 30 s_0748 => 2318 H+ + 1159 ADP + 2318 phosphate + 1159 GDP + 34 tRNA(Val), cytoplasmic + 51 tRNA(Ile), cytoplasmic + 67 tRNA(Leu), cytoplasmic + 7 tRNA(Trp), cytoplasmic + 11 tRNA(Met), cytoplasmic + 10 tRNA(Cys), cytoplasmic + 11 tRNA(His), cytoplasmic + 26 tRNA(Tyr), cytoplasmic + 26 tRNA(Ala), cytoplasmic + 32 tRNA(Asn), cytoplasmic + 25 tRNA(Gln), cytoplasmic + 28 tRNA(Gly), cytoplasmic + 23 tRNA(Lys), cytoplasmic + 26 tRNA(Phe), cytoplasmic + 28 tRNA(Pro), cytoplasmic + 48 tRNA(Ser), cytoplasmic + 33 tRNA(Thr), cytoplasmic + 35 tRNA(Asp), cytoplasmic + KLMA 40053 peptide + 28 s_1583 + 30 s_1591  (cytoplasm)

15210. r_KLMA_40055_peptide_translation
   679 ATP + 1358 H2O + 679 GTP + 34 Val-tRNA(Val) + 22 Ile-tRNA(Ile) + 40 Leu-tRNA(Leu) + 2 Trp-tRNA(Trp) + 7 Met-tRNA(Met) + 2 Cys-tRNA(Cys) + 9 His-tRNA(His) + 8 Tyr-tRNA(Tyr) + 23 Ala-tRNA(Ala) + 8 Asn-tRNA(Asn) + 10 Gln-tRNA(Gln) + 28 Gly-tRNA(Gly) + 28 Lys-tRNA(Lys) + 12 Phe-tRNA(Phe) + 16 Pro-tRNA(Pro) + 27 Ser-tRNA(Ser) + 14 Thr-tRNA(Thr) + 19 Asp-tRNA(Asp) + 13 s_0428 + 17 s_0748 => 1358 H+ + 679 ADP + 1358 phosphate + 679 GDP + 34 tRNA(Val), cytoplasmic + 22 tRNA(Ile), cytoplasmic + 40 tRNA(Leu), cytoplasmic + 2 tRNA(Trp), cytoplasmic + 7 tRNA(Met), cytoplasmic + 2 tRNA(Cys), cytoplasmic + 9 tRNA(His), cytoplasmic + 8 tRNA(Tyr), cytoplasmic + 23 tRNA(Ala), cytoplasmic + 8 tRNA(Asn), cytoplasmic + 10 tRNA(Gln), cytoplasmic + 28 tRNA(Gly), cytoplasmic + 28 tRNA(Lys), cytoplasmic + 12 tRNA(Phe), cytoplasmic + 16 tRNA(Pro), cytoplasmic + 27 tRNA(Ser), cytoplasmic + 14 tRNA(Thr), cytoplasmic + 19 tRNA(Asp), cytoplasmic + KLMA 40055 peptide + 13 s_1583 + 17 s_1591  (cytoplasm)

15211. r_KLMA_40070_peptide_translation
   969 ATP + 1938 H2O + 969 GTP + 43 Val-tRNA(Val) + 50 Ile-tRNA(Ile) + 59 Leu-tRNA(Leu) + 5 Trp-tRNA(Trp) + 12 Met-tRNA(Met) + 7 Cys-tRNA(Cys) + 7 His-tRNA(His) + 19 Tyr-tRNA(Tyr) + 40 Ala-tRNA(Ala) + 13 Asn-tRNA(Asn) + 11 Gln-tRNA(Gln) + 30 Gly-tRNA(Gly) + 25 Lys-tRNA(Lys) + 31 Phe-tRNA(Phe) + 18 Pro-tRNA(Pro) + 42 Ser-tRNA(Ser) + 28 Thr-tRNA(Thr) + 15 Asp-tRNA(Asp) + 9 s_0428 + 20 s_0748 => 1938 H+ + 969 ADP + 1938 phosphate + 969 GDP + 43 tRNA(Val), cytoplasmic + 50 tRNA(Ile), cytoplasmic + 59 tRNA(Leu), cytoplasmic + 5 tRNA(Trp), cytoplasmic + 12 tRNA(Met), cytoplasmic + 7 tRNA(Cys), cytoplasmic + 7 tRNA(His), cytoplasmic + 19 tRNA(Tyr), cytoplasmic + 40 tRNA(Ala), cytoplasmic + 13 tRNA(Asn), cytoplasmic + 11 tRNA(Gln), cytoplasmic + 30 tRNA(Gly), cytoplasmic + 25 tRNA(Lys), cytoplasmic + 31 tRNA(Phe), cytoplasmic + 18 tRNA(Pro), cytoplasmic + 42 tRNA(Ser), cytoplasmic + 28 tRNA(Thr), cytoplasmic + 15 tRNA(Asp), cytoplasmic + KLMA 40070 peptide + 9 s_1583 + 20 s_1591  (cytoplasm)

15212. r_KLMA_40081_peptide_translation
   1183 ATP + 2366 H2O + 1183 GTP + 46 Val-tRNA(Val) + 33 Ile-tRNA(Ile) + 55 Leu-tRNA(Leu) + 6 Trp-tRNA(Trp) + 8 Met-tRNA(Met) + 6 Cys-tRNA(Cys) + 12 His-tRNA(His) + 19 Tyr-tRNA(Tyr) + 63 Ala-tRNA(Ala) + 25 Asn-tRNA(Asn) + 20 Gln-tRNA(Gln) + 34 Gly-tRNA(Gly) + 43 Lys-tRNA(Lys) + 22 Phe-tRNA(Phe) + 31 Pro-tRNA(Pro) + 41 Ser-tRNA(Ser) + 26 Thr-tRNA(Thr) + 38 Asp-tRNA(Asp) + 28 s_0428 + 35 s_0748 => 2366 H+ + 1183 ADP + 2366 phosphate + 1183 GDP + 46 tRNA(Val), cytoplasmic + 33 tRNA(Ile), cytoplasmic + 55 tRNA(Leu), cytoplasmic + 6 tRNA(Trp), cytoplasmic + 8 tRNA(Met), cytoplasmic + 6 tRNA(Cys), cytoplasmic + 12 tRNA(His), cytoplasmic + 19 tRNA(Tyr), cytoplasmic + 63 tRNA(Ala), cytoplasmic + 25 tRNA(Asn), cytoplasmic + 20 tRNA(Gln), cytoplasmic + 34 tRNA(Gly), cytoplasmic + 43 tRNA(Lys), cytoplasmic + 22 tRNA(Phe), cytoplasmic + 31 tRNA(Pro), cytoplasmic + 41 tRNA(Ser), cytoplasmic + 26 tRNA(Thr), cytoplasmic + 38 tRNA(Asp), cytoplasmic + KLMA 40081 peptide + 28 s_1583 + 35 s_1591  (cytoplasm)

15213. r_KLMA_40083_peptide_translation
   943 ATP + 1886 H2O + 943 GTP + 31 Val-tRNA(Val) + 27 Ile-tRNA(Ile) + 45 Leu-tRNA(Leu) + 6 Trp-tRNA(Trp) + 10 Met-tRNA(Met) + 6 Cys-tRNA(Cys) + 16 His-tRNA(His) + 15 Tyr-tRNA(Tyr) + 41 Ala-tRNA(Ala) + 21 Asn-tRNA(Asn) + 16 Gln-tRNA(Gln) + 30 Gly-tRNA(Gly) + 29 Lys-tRNA(Lys) + 17 Phe-tRNA(Phe) + 28 Pro-tRNA(Pro) + 42 Ser-tRNA(Ser) + 21 Thr-tRNA(Thr) + 21 Asp-tRNA(Asp) + 21 s_0428 + 28 s_0748 => 1886 H+ + 943 ADP + 1886 phosphate + 943 GDP + 31 tRNA(Val), cytoplasmic + 27 tRNA(Ile), cytoplasmic + 45 tRNA(Leu), cytoplasmic + 6 tRNA(Trp), cytoplasmic + 10 tRNA(Met), cytoplasmic + 6 tRNA(Cys), cytoplasmic + 16 tRNA(His), cytoplasmic + 15 tRNA(Tyr), cytoplasmic + 41 tRNA(Ala), cytoplasmic + 21 tRNA(Asn), cytoplasmic + 16 tRNA(Gln), cytoplasmic + 30 tRNA(Gly), cytoplasmic + 29 tRNA(Lys), cytoplasmic + 17 tRNA(Phe), cytoplasmic + 28 tRNA(Pro), cytoplasmic + 42 tRNA(Ser), cytoplasmic + 21 tRNA(Thr), cytoplasmic + 21 tRNA(Asp), cytoplasmic + KLMA 40083 peptide + 21 s_1583 + 28 s_1591  (cytoplasm)

15214. r_KLMA_40084_peptide_translation
   1141 ATP + 2282 H2O + 1141 GTP + 42 Val-tRNA(Val) + 41 Ile-tRNA(Ile) + 86 Leu-tRNA(Leu) + 11 Trp-tRNA(Trp) + 16 Met-tRNA(Met) + 11 Cys-tRNA(Cys) + 11 His-tRNA(His) + 16 Tyr-tRNA(Tyr) + 30 Ala-tRNA(Ala) + 15 Asn-tRNA(Asn) + 22 Gln-tRNA(Gln) + 45 Gly-tRNA(Gly) + 17 Lys-tRNA(Lys) + 33 Phe-tRNA(Phe) + 22 Pro-tRNA(Pro) + 66 Ser-tRNA(Ser) + 39 Thr-tRNA(Thr) + 18 Asp-tRNA(Asp) + 17 s_0428 + 12 s_0748 => 2282 H+ + 1141 ADP + 2282 phosphate + 1141 GDP + 42 tRNA(Val), cytoplasmic + 41 tRNA(Ile), cytoplasmic + 86 tRNA(Leu), cytoplasmic + 11 tRNA(Trp), cytoplasmic + 16 tRNA(Met), cytoplasmic + 11 tRNA(Cys), cytoplasmic + 11 tRNA(His), cytoplasmic + 16 tRNA(Tyr), cytoplasmic + 30 tRNA(Ala), cytoplasmic + 15 tRNA(Asn), cytoplasmic + 22 tRNA(Gln), cytoplasmic + 45 tRNA(Gly), cytoplasmic + 17 tRNA(Lys), cytoplasmic + 33 tRNA(Phe), cytoplasmic + 22 tRNA(Pro), cytoplasmic + 66 tRNA(Ser), cytoplasmic + 39 tRNA(Thr), cytoplasmic + 18 tRNA(Asp), cytoplasmic + KLMA 40084 peptide + 17 s_1583 + 12 s_1591  (cytoplasm)

15215. r_KLMA_40087_peptide_translation
   1241 ATP + 2482 H2O + 1241 GTP + 54 Val-tRNA(Val) + 42 Ile-tRNA(Ile) + 65 Leu-tRNA(Leu) + 21 Trp-tRNA(Trp) + 14 Met-tRNA(Met) + 9 Cys-tRNA(Cys) + 8 His-tRNA(His) + 33 Tyr-tRNA(Tyr) + 60 Ala-tRNA(Ala) + 11 Asn-tRNA(Asn) + 24 Gln-tRNA(Gln) + 41 Gly-tRNA(Gly) + 28 Lys-tRNA(Lys) + 31 Phe-tRNA(Phe) + 25 Pro-tRNA(Pro) + 48 Ser-tRNA(Ser) + 40 Thr-tRNA(Thr) + 22 Asp-tRNA(Asp) + 23 s_0428 + 21 s_0748 => 2482 H+ + 1241 ADP + 2482 phosphate + 1241 GDP + 54 tRNA(Val), cytoplasmic + 42 tRNA(Ile), cytoplasmic + 65 tRNA(Leu), cytoplasmic + 21 tRNA(Trp), cytoplasmic + 14 tRNA(Met), cytoplasmic + 9 tRNA(Cys), cytoplasmic + 8 tRNA(His), cytoplasmic + 33 tRNA(Tyr), cytoplasmic + 60 tRNA(Ala), cytoplasmic + 11 tRNA(Asn), cytoplasmic + 24 tRNA(Gln), cytoplasmic + 41 tRNA(Gly), cytoplasmic + 28 tRNA(Lys), cytoplasmic + 31 tRNA(Phe), cytoplasmic + 25 tRNA(Pro), cytoplasmic + 48 tRNA(Ser), cytoplasmic + 40 tRNA(Thr), cytoplasmic + 22 tRNA(Asp), cytoplasmic + KLMA 40087 peptide + 23 s_1583 + 21 s_1591  (cytoplasm)

15216. r_KLMA_40090_peptide_translation
   459 ATP + 918 H2O + 459 GTP + 15 Val-tRNA(Val) + 11 Ile-tRNA(Ile) + 21 Leu-tRNA(Leu) + 3 Trp-tRNA(Trp) + 8 Met-tRNA(Met) + 9 His-tRNA(His) + 5 Tyr-tRNA(Tyr) + 19 Ala-tRNA(Ala) + 11 Asn-tRNA(Asn) + 11 Gln-tRNA(Gln) + 19 Gly-tRNA(Gly) + 11 Lys-tRNA(Lys) + 17 Phe-tRNA(Phe) + 15 Pro-tRNA(Pro) + 16 Ser-tRNA(Ser) + 10 Thr-tRNA(Thr) + 11 Asp-tRNA(Asp) + 6 s_0428 + 11 s_0748 => 918 H+ + 459 ADP + 918 phosphate + 459 GDP + 15 tRNA(Val), cytoplasmic + 11 tRNA(Ile), cytoplasmic + 21 tRNA(Leu), cytoplasmic + 3 tRNA(Trp), cytoplasmic + 8 tRNA(Met), cytoplasmic + 9 tRNA(His), cytoplasmic + 5 tRNA(Tyr), cytoplasmic + 19 tRNA(Ala), cytoplasmic + 11 tRNA(Asn), cytoplasmic + 11 tRNA(Gln), cytoplasmic + 19 tRNA(Gly), cytoplasmic + 11 tRNA(Lys), cytoplasmic + 17 tRNA(Phe), cytoplasmic + 15 tRNA(Pro), cytoplasmic + 16 tRNA(Ser), cytoplasmic + 10 tRNA(Thr), cytoplasmic + 11 tRNA(Asp), cytoplasmic + KLMA 40090 peptide + 6 s_1583 + 11 s_1591  (cytoplasm)

15217. r_KLMA_40096_peptide_translation
   1155 ATP + 2310 H2O + 1155 GTP + 38 Val-tRNA(Val) + 51 Ile-tRNA(Ile) + 53 Leu-tRNA(Leu) + 8 Trp-tRNA(Trp) + 15 Met-tRNA(Met) + 7 Cys-tRNA(Cys) + 10 His-tRNA(His) + 30 Tyr-tRNA(Tyr) + 50 Ala-tRNA(Ala) + 22 Asn-tRNA(Asn) + 14 Gln-tRNA(Gln) + 45 Gly-tRNA(Gly) + 17 Lys-tRNA(Lys) + 48 Phe-tRNA(Phe) + 37 Pro-tRNA(Pro) + 38 Ser-tRNA(Ser) + 33 Thr-tRNA(Thr) + 19 Asp-tRNA(Asp) + 20 s_0428 + 22 s_0748 => 2310 H+ + 1155 ADP + 2310 phosphate + 1155 GDP + 38 tRNA(Val), cytoplasmic + 51 tRNA(Ile), cytoplasmic + 53 tRNA(Leu), cytoplasmic + 8 tRNA(Trp), cytoplasmic + 15 tRNA(Met), cytoplasmic + 7 tRNA(Cys), cytoplasmic + 10 tRNA(His), cytoplasmic + 30 tRNA(Tyr), cytoplasmic + 50 tRNA(Ala), cytoplasmic + 22 tRNA(Asn), cytoplasmic + 14 tRNA(Gln), cytoplasmic + 45 tRNA(Gly), cytoplasmic + 17 tRNA(Lys), cytoplasmic + 48 tRNA(Phe), cytoplasmic + 37 tRNA(Pro), cytoplasmic + 38 tRNA(Ser), cytoplasmic + 33 tRNA(Thr), cytoplasmic + 19 tRNA(Asp), cytoplasmic + KLMA 40096 peptide + 20 s_1583 + 22 s_1591  (cytoplasm)

15218. r_KLMA_40102_peptide_translation
   699 ATP + 1398 H2O + 699 GTP + 33 Val-tRNA(Val) + 24 Ile-tRNA(Ile) + 26 Leu-tRNA(Leu) + 5 Trp-tRNA(Trp) + 7 Met-tRNA(Met) + 8 Cys-tRNA(Cys) + 6 His-tRNA(His) + 13 Tyr-tRNA(Tyr) + 35 Ala-tRNA(Ala) + 13 Asn-tRNA(Asn) + 10 Gln-tRNA(Gln) + 37 Gly-tRNA(Gly) + 25 Lys-tRNA(Lys) + 8 Phe-tRNA(Phe) + 13 Pro-tRNA(Pro) + 22 Ser-tRNA(Ser) + 16 Thr-tRNA(Thr) + 20 Asp-tRNA(Asp) + 8 s_0428 + 20 s_0748 => 1398 H+ + 699 ADP + 1398 phosphate + 699 GDP + 33 tRNA(Val), cytoplasmic + 24 tRNA(Ile), cytoplasmic + 26 tRNA(Leu), cytoplasmic + 5 tRNA(Trp), cytoplasmic + 7 tRNA(Met), cytoplasmic + 8 tRNA(Cys), cytoplasmic + 6 tRNA(His), cytoplasmic + 13 tRNA(Tyr), cytoplasmic + 35 tRNA(Ala), cytoplasmic + 13 tRNA(Asn), cytoplasmic + 10 tRNA(Gln), cytoplasmic + 37 tRNA(Gly), cytoplasmic + 25 tRNA(Lys), cytoplasmic + 8 tRNA(Phe), cytoplasmic + 13 tRNA(Pro), cytoplasmic + 22 tRNA(Ser), cytoplasmic + 16 tRNA(Thr), cytoplasmic + 20 tRNA(Asp), cytoplasmic + KLMA 40102 peptide + 8 s_1583 + 20 s_1591  (cytoplasm)

15219. r_KLMA_40103_peptide_translation
   1793 ATP + 3586 H2O + 1793 GTP + 69 Val-tRNA(Val) + 55 Ile-tRNA(Ile) + 79 Leu-tRNA(Leu) + 23 Trp-tRNA(Trp) + 18 Met-tRNA(Met) + 15 Cys-tRNA(Cys) + 27 His-tRNA(His) + 47 Tyr-tRNA(Tyr) + 46 Ala-tRNA(Ala) + 52 Asn-tRNA(Asn) + 25 Gln-tRNA(Gln) + 48 Gly-tRNA(Gly) + 56 Lys-tRNA(Lys) + 63 Phe-tRNA(Phe) + 30 Pro-tRNA(Pro) + 78 Ser-tRNA(Ser) + 55 Thr-tRNA(Thr) + 47 Asp-tRNA(Asp) + 30 s_0428 + 33 s_0748 => 3586 H+ + 1793 ADP + 3586 phosphate + 1793 GDP + 69 tRNA(Val), cytoplasmic + 55 tRNA(Ile), cytoplasmic + 79 tRNA(Leu), cytoplasmic + 23 tRNA(Trp), cytoplasmic + 18 tRNA(Met), cytoplasmic + 15 tRNA(Cys), cytoplasmic + 27 tRNA(His), cytoplasmic + 47 tRNA(Tyr), cytoplasmic + 46 tRNA(Ala), cytoplasmic + 52 tRNA(Asn), cytoplasmic + 25 tRNA(Gln), cytoplasmic + 48 tRNA(Gly), cytoplasmic + 56 tRNA(Lys), cytoplasmic + 63 tRNA(Phe), cytoplasmic + 30 tRNA(Pro), cytoplasmic + 78 tRNA(Ser), cytoplasmic + 55 tRNA(Thr), cytoplasmic + 47 tRNA(Asp), cytoplasmic + KLMA 40103 peptide + 30 s_1583 + 33 s_1591  (cytoplasm)

15220. r_KLMA_40105_peptide_translation
   981 ATP + 1962 H2O + 981 GTP + 39 Val-tRNA(Val) + 22 Ile-tRNA(Ile) + 27 Leu-tRNA(Leu) + 18 Trp-tRNA(Trp) + 9 Met-tRNA(Met) + 4 Cys-tRNA(Cys) + 10 His-tRNA(His) + 21 Tyr-tRNA(Tyr) + 27 Ala-tRNA(Ala) + 31 Asn-tRNA(Asn) + 29 Gln-tRNA(Gln) + 39 Gly-tRNA(Gly) + 31 Lys-tRNA(Lys) + 26 Phe-tRNA(Phe) + 17 Pro-tRNA(Pro) + 46 Ser-tRNA(Ser) + 22 Thr-tRNA(Thr) + 40 Asp-tRNA(Asp) + 15 s_0428 + 17 s_0748 => 1962 H+ + 981 ADP + 1962 phosphate + 981 GDP + 39 tRNA(Val), cytoplasmic + 22 tRNA(Ile), cytoplasmic + 27 tRNA(Leu), cytoplasmic + 18 tRNA(Trp), cytoplasmic + 9 tRNA(Met), cytoplasmic + 4 tRNA(Cys), cytoplasmic + 10 tRNA(His), cytoplasmic + 21 tRNA(Tyr), cytoplasmic + 27 tRNA(Ala), cytoplasmic + 31 tRNA(Asn), cytoplasmic + 29 tRNA(Gln), cytoplasmic + 39 tRNA(Gly), cytoplasmic + 31 tRNA(Lys), cytoplasmic + 26 tRNA(Phe), cytoplasmic + 17 tRNA(Pro), cytoplasmic + 46 tRNA(Ser), cytoplasmic + 22 tRNA(Thr), cytoplasmic + 40 tRNA(Asp), cytoplasmic + KLMA 40105 peptide + 15 s_1583 + 17 s_1591  (cytoplasm)

15221. r_KLMA_40107_peptide_translation
   747 ATP + 1494 H2O + 747 GTP + 21 Val-tRNA(Val) + 30 Ile-tRNA(Ile) + 35 Leu-tRNA(Leu) + 3 Trp-tRNA(Trp) + 8 Met-tRNA(Met) + 7 Cys-tRNA(Cys) + 6 His-tRNA(His) + 9 Tyr-tRNA(Tyr) + 26 Ala-tRNA(Ala) + 15 Asn-tRNA(Asn) + 15 Gln-tRNA(Gln) + 33 Gly-tRNA(Gly) + 25 Lys-tRNA(Lys) + 10 Phe-tRNA(Phe) + 15 Pro-tRNA(Pro) + 22 Ser-tRNA(Ser) + 18 Thr-tRNA(Thr) + 31 Asp-tRNA(Asp) + 23 s_0428 + 21 s_0748 => 1494 H+ + 747 ADP + 1494 phosphate + 747 GDP + 21 tRNA(Val), cytoplasmic + 30 tRNA(Ile), cytoplasmic + 35 tRNA(Leu), cytoplasmic + 3 tRNA(Trp), cytoplasmic + 8 tRNA(Met), cytoplasmic + 7 tRNA(Cys), cytoplasmic + 6 tRNA(His), cytoplasmic + 9 tRNA(Tyr), cytoplasmic + 26 tRNA(Ala), cytoplasmic + 15 tRNA(Asn), cytoplasmic + 15 tRNA(Gln), cytoplasmic + 33 tRNA(Gly), cytoplasmic + 25 tRNA(Lys), cytoplasmic + 10 tRNA(Phe), cytoplasmic + 15 tRNA(Pro), cytoplasmic + 22 tRNA(Ser), cytoplasmic + 18 tRNA(Thr), cytoplasmic + 31 tRNA(Asp), cytoplasmic + KLMA 40107 peptide + 23 s_1583 + 21 s_1591  (cytoplasm)

15222. r_KLMA_40110_peptide_translation
   1007 ATP + 2014 H2O + 1007 GTP + 37 Val-tRNA(Val) + 23 Ile-tRNA(Ile) + 48 Leu-tRNA(Leu) + 3 Trp-tRNA(Trp) + 12 Met-tRNA(Met) + 5 Cys-tRNA(Cys) + 11 His-tRNA(His) + 16 Tyr-tRNA(Tyr) + 48 Ala-tRNA(Ala) + 24 Asn-tRNA(Asn) + 25 Gln-tRNA(Gln) + 24 Gly-tRNA(Gly) + 38 Lys-tRNA(Lys) + 23 Phe-tRNA(Phe) + 25 Pro-tRNA(Pro) + 37 Ser-tRNA(Ser) + 28 Thr-tRNA(Thr) + 27 Asp-tRNA(Asp) + 18 s_0428 + 31 s_0748 => 2014 H+ + 1007 ADP + 2014 phosphate + 1007 GDP + 37 tRNA(Val), cytoplasmic + 23 tRNA(Ile), cytoplasmic + 48 tRNA(Leu), cytoplasmic + 3 tRNA(Trp), cytoplasmic + 12 tRNA(Met), cytoplasmic + 5 tRNA(Cys), cytoplasmic + 11 tRNA(His), cytoplasmic + 16 tRNA(Tyr), cytoplasmic + 48 tRNA(Ala), cytoplasmic + 24 tRNA(Asn), cytoplasmic + 25 tRNA(Gln), cytoplasmic + 24 tRNA(Gly), cytoplasmic + 38 tRNA(Lys), cytoplasmic + 23 tRNA(Phe), cytoplasmic + 25 tRNA(Pro), cytoplasmic + 37 tRNA(Ser), cytoplasmic + 28 tRNA(Thr), cytoplasmic + 27 tRNA(Asp), cytoplasmic + KLMA 40110 peptide + 18 s_1583 + 31 s_1591  (cytoplasm)

15223. r_KLMA_40111_peptide_translation
   771 ATP + 1542 H2O + 771 GTP + 24 Val-tRNA(Val) + 28 Ile-tRNA(Ile) + 39 Leu-tRNA(Leu) + 8 Trp-tRNA(Trp) + 8 Met-tRNA(Met) + 2 Cys-tRNA(Cys) + 22 His-tRNA(His) + 26 Tyr-tRNA(Tyr) + 21 Ala-tRNA(Ala) + 17 Asn-tRNA(Asn) + 8 Gln-tRNA(Gln) + 14 Gly-tRNA(Gly) + 27 Lys-tRNA(Lys) + 29 Phe-tRNA(Phe) + 18 Pro-tRNA(Pro) + 24 Ser-tRNA(Ser) + 23 Thr-tRNA(Thr) + 16 Asp-tRNA(Asp) + 11 s_0428 + 20 s_0748 => 1542 H+ + 771 ADP + 1542 phosphate + 771 GDP + 24 tRNA(Val), cytoplasmic + 28 tRNA(Ile), cytoplasmic + 39 tRNA(Leu), cytoplasmic + 8 tRNA(Trp), cytoplasmic + 8 tRNA(Met), cytoplasmic + 2 tRNA(Cys), cytoplasmic + 22 tRNA(His), cytoplasmic + 26 tRNA(Tyr), cytoplasmic + 21 tRNA(Ala), cytoplasmic + 17 tRNA(Asn), cytoplasmic + 8 tRNA(Gln), cytoplasmic + 14 tRNA(Gly), cytoplasmic + 27 tRNA(Lys), cytoplasmic + 29 tRNA(Phe), cytoplasmic + 18 tRNA(Pro), cytoplasmic + 24 tRNA(Ser), cytoplasmic + 23 tRNA(Thr), cytoplasmic + 16 tRNA(Asp), cytoplasmic + KLMA 40111 peptide + 11 s_1583 + 20 s_1591  (cytoplasm)

15224. r_KLMA_40115_peptide_translation
   649 ATP + 1298 H2O + 649 GTP + 18 Val-tRNA(Val) + 14 Ile-tRNA(Ile) + 28 Leu-tRNA(Leu) + 7 Trp-tRNA(Trp) + 11 Met-tRNA(Met) + 3 Cys-tRNA(Cys) + 12 His-tRNA(His) + 11 Tyr-tRNA(Tyr) + 14 Ala-tRNA(Ala) + 12 Asn-tRNA(Asn) + 10 Gln-tRNA(Gln) + 25 Gly-tRNA(Gly) + 18 Lys-tRNA(Lys) + 15 Phe-tRNA(Phe) + 20 Pro-tRNA(Pro) + 14 Ser-tRNA(Ser) + 23 Thr-tRNA(Thr) + 24 Asp-tRNA(Asp) + 21 s_0428 + 24 s_0748 => 1298 H+ + 649 ADP + 1298 phosphate + 649 GDP + 18 tRNA(Val), cytoplasmic + 14 tRNA(Ile), cytoplasmic + 28 tRNA(Leu), cytoplasmic + 7 tRNA(Trp), cytoplasmic + 11 tRNA(Met), cytoplasmic + 3 tRNA(Cys), cytoplasmic + 12 tRNA(His), cytoplasmic + 11 tRNA(Tyr), cytoplasmic + 14 tRNA(Ala), cytoplasmic + 12 tRNA(Asn), cytoplasmic + 10 tRNA(Gln), cytoplasmic + 25 tRNA(Gly), cytoplasmic + 18 tRNA(Lys), cytoplasmic + 15 tRNA(Phe), cytoplasmic + 20 tRNA(Pro), cytoplasmic + 14 tRNA(Ser), cytoplasmic + 23 tRNA(Thr), cytoplasmic + 24 tRNA(Asp), cytoplasmic + KLMA 40115 peptide + 21 s_1583 + 24 s_1591  (cytoplasm)

15225. r_KLMA_40122_peptide_translation
   1303 ATP + 2606 H2O + 1303 GTP + 37 Val-tRNA(Val) + 37 Ile-tRNA(Ile) + 55 Leu-tRNA(Leu) + 2 Trp-tRNA(Trp) + 25 Met-tRNA(Met) + 8 Cys-tRNA(Cys) + 17 His-tRNA(His) + 20 Tyr-tRNA(Tyr) + 39 Ala-tRNA(Ala) + 27 Asn-tRNA(Asn) + 24 Gln-tRNA(Gln) + 34 Gly-tRNA(Gly) + 54 Lys-tRNA(Lys) + 34 Phe-tRNA(Phe) + 36 Pro-tRNA(Pro) + 30 Ser-tRNA(Ser) + 36 Thr-tRNA(Thr) + 39 Asp-tRNA(Asp) + 37 s_0428 + 60 s_0748 => 2606 H+ + 1303 ADP + 2606 phosphate + 1303 GDP + 37 tRNA(Val), cytoplasmic + 37 tRNA(Ile), cytoplasmic + 55 tRNA(Leu), cytoplasmic + 2 tRNA(Trp), cytoplasmic + 25 tRNA(Met), cytoplasmic + 8 tRNA(Cys), cytoplasmic + 17 tRNA(His), cytoplasmic + 20 tRNA(Tyr), cytoplasmic + 39 tRNA(Ala), cytoplasmic + 27 tRNA(Asn), cytoplasmic + 24 tRNA(Gln), cytoplasmic + 34 tRNA(Gly), cytoplasmic + 54 tRNA(Lys), cytoplasmic + 34 tRNA(Phe), cytoplasmic + 36 tRNA(Pro), cytoplasmic + 30 tRNA(Ser), cytoplasmic + 36 tRNA(Thr), cytoplasmic + 39 tRNA(Asp), cytoplasmic + KLMA 40122 peptide + 37 s_1583 + 60 s_1591  (cytoplasm)

15226. r_KLMA_40123_peptide_translation
   1243 ATP + 2486 H2O + 1243 GTP + 47 Val-tRNA(Val) + 52 Ile-tRNA(Ile) + 62 Leu-tRNA(Leu) + 12 Trp-tRNA(Trp) + 13 Met-tRNA(Met) + 9 Cys-tRNA(Cys) + 12 His-tRNA(His) + 30 Tyr-tRNA(Tyr) + 48 Ala-tRNA(Ala) + 25 Asn-tRNA(Asn) + 14 Gln-tRNA(Gln) + 53 Gly-tRNA(Gly) + 32 Lys-tRNA(Lys) + 37 Phe-tRNA(Phe) + 23 Pro-tRNA(Pro) + 43 Ser-tRNA(Ser) + 27 Thr-tRNA(Thr) + 27 Asp-tRNA(Asp) + 25 s_0428 + 30 s_0748 => 2486 H+ + 1243 ADP + 2486 phosphate + 1243 GDP + 47 tRNA(Val), cytoplasmic + 52 tRNA(Ile), cytoplasmic + 62 tRNA(Leu), cytoplasmic + 12 tRNA(Trp), cytoplasmic + 13 tRNA(Met), cytoplasmic + 9 tRNA(Cys), cytoplasmic + 12 tRNA(His), cytoplasmic + 30 tRNA(Tyr), cytoplasmic + 48 tRNA(Ala), cytoplasmic + 25 tRNA(Asn), cytoplasmic + 14 tRNA(Gln), cytoplasmic + 53 tRNA(Gly), cytoplasmic + 32 tRNA(Lys), cytoplasmic + 37 tRNA(Phe), cytoplasmic + 23 tRNA(Pro), cytoplasmic + 43 tRNA(Ser), cytoplasmic + 27 tRNA(Thr), cytoplasmic + 27 tRNA(Asp), cytoplasmic + KLMA 40123 peptide + 25 s_1583 + 30 s_1591  (cytoplasm)

15227. r_KLMA_40124_peptide_translation
   709 ATP + 1418 H2O + 709 GTP + 20 Val-tRNA(Val) + 18 Ile-tRNA(Ile) + 25 Leu-tRNA(Leu) + 4 Trp-tRNA(Trp) + 10 Met-tRNA(Met) + 7 Cys-tRNA(Cys) + 11 His-tRNA(His) + 10 Tyr-tRNA(Tyr) + 16 Ala-tRNA(Ala) + 20 Asn-tRNA(Asn) + 17 Gln-tRNA(Gln) + 19 Gly-tRNA(Gly) + 22 Lys-tRNA(Lys) + 16 Phe-tRNA(Phe) + 14 Pro-tRNA(Pro) + 24 Ser-tRNA(Ser) + 28 Thr-tRNA(Thr) + 20 Asp-tRNA(Asp) + 26 s_0428 + 27 s_0748 => 1418 H+ + 709 ADP + 1418 phosphate + 709 GDP + 20 tRNA(Val), cytoplasmic + 18 tRNA(Ile), cytoplasmic + 25 tRNA(Leu), cytoplasmic + 4 tRNA(Trp), cytoplasmic + 10 tRNA(Met), cytoplasmic + 7 tRNA(Cys), cytoplasmic + 11 tRNA(His), cytoplasmic + 10 tRNA(Tyr), cytoplasmic + 16 tRNA(Ala), cytoplasmic + 20 tRNA(Asn), cytoplasmic + 17 tRNA(Gln), cytoplasmic + 19 tRNA(Gly), cytoplasmic + 22 tRNA(Lys), cytoplasmic + 16 tRNA(Phe), cytoplasmic + 14 tRNA(Pro), cytoplasmic + 24 tRNA(Ser), cytoplasmic + 28 tRNA(Thr), cytoplasmic + 20 tRNA(Asp), cytoplasmic + KLMA 40124 peptide + 26 s_1583 + 27 s_1591  (cytoplasm)

15228. r_KLMA_40125_peptide_translation
   499 ATP + 998 H2O + 499 GTP + 26 Val-tRNA(Val) + 17 Ile-tRNA(Ile) + 17 Leu-tRNA(Leu) + 3 Trp-tRNA(Trp) + 3 Met-tRNA(Met) + Cys-tRNA(Cys) + 5 His-tRNA(His) + 5 Tyr-tRNA(Tyr) + 28 Ala-tRNA(Ala) + 12 Asn-tRNA(Asn) + 9 Gln-tRNA(Gln) + 18 Gly-tRNA(Gly) + 21 Lys-tRNA(Lys) + 11 Phe-tRNA(Phe) + 5 Pro-tRNA(Pro) + 15 Ser-tRNA(Ser) + 13 Thr-tRNA(Thr) + 15 Asp-tRNA(Asp) + 8 s_0428 + 17 s_0748 => 998 H+ + 499 ADP + 998 phosphate + 499 GDP + 26 tRNA(Val), cytoplasmic + 17 tRNA(Ile), cytoplasmic + 17 tRNA(Leu), cytoplasmic + 3 tRNA(Trp), cytoplasmic + 3 tRNA(Met), cytoplasmic + tRNA(Cys), cytoplasmic + 5 tRNA(His), cytoplasmic + 5 tRNA(Tyr), cytoplasmic + 28 tRNA(Ala), cytoplasmic + 12 tRNA(Asn), cytoplasmic + 9 tRNA(Gln), cytoplasmic + 18 tRNA(Gly), cytoplasmic + 21 tRNA(Lys), cytoplasmic + 11 tRNA(Phe), cytoplasmic + 5 tRNA(Pro), cytoplasmic + 15 tRNA(Ser), cytoplasmic + 13 tRNA(Thr), cytoplasmic + 15 tRNA(Asp), cytoplasmic + KLMA 40125 peptide + 8 s_1583 + 17 s_1591  (cytoplasm)

15229. r_KLMA_40126_peptide_translation
   461 ATP + 922 H2O + 461 GTP + 17 Val-tRNA(Val) + 22 Ile-tRNA(Ile) + 32 Leu-tRNA(Leu) + 5 Trp-tRNA(Trp) + 5 Met-tRNA(Met) + 5 Cys-tRNA(Cys) + 7 His-tRNA(His) + 10 Tyr-tRNA(Tyr) + 15 Ala-tRNA(Ala) + 4 Asn-tRNA(Asn) + 5 Gln-tRNA(Gln) + 14 Gly-tRNA(Gly) + 17 Lys-tRNA(Lys) + 8 Phe-tRNA(Phe) + 8 Pro-tRNA(Pro) + 17 Ser-tRNA(Ser) + 14 Thr-tRNA(Thr) + 10 Asp-tRNA(Asp) + 8 s_0428 + 7 s_0748 => 922 H+ + 461 ADP + 922 phosphate + 461 GDP + 17 tRNA(Val), cytoplasmic + 22 tRNA(Ile), cytoplasmic + 32 tRNA(Leu), cytoplasmic + 5 tRNA(Trp), cytoplasmic + 5 tRNA(Met), cytoplasmic + 5 tRNA(Cys), cytoplasmic + 7 tRNA(His), cytoplasmic + 10 tRNA(Tyr), cytoplasmic + 15 tRNA(Ala), cytoplasmic + 4 tRNA(Asn), cytoplasmic + 5 tRNA(Gln), cytoplasmic + 14 tRNA(Gly), cytoplasmic + 17 tRNA(Lys), cytoplasmic + 8 tRNA(Phe), cytoplasmic + 8 tRNA(Pro), cytoplasmic + 17 tRNA(Ser), cytoplasmic + 14 tRNA(Thr), cytoplasmic + 10 tRNA(Asp), cytoplasmic + KLMA 40126 peptide + 8 s_1583 + 7 s_1591  (cytoplasm)

15230. r_KLMA_40133_peptide_translation
   1561 ATP + 3122 H2O + 1561 GTP + 51 Val-tRNA(Val) + 40 Ile-tRNA(Ile) + 64 Leu-tRNA(Leu) + 9 Trp-tRNA(Trp) + 23 Met-tRNA(Met) + 18 Cys-tRNA(Cys) + 17 His-tRNA(His) + 19 Tyr-tRNA(Tyr) + 72 Ala-tRNA(Ala) + 27 Asn-tRNA(Asn) + 29 Gln-tRNA(Gln) + 65 Gly-tRNA(Gly) + 39 Lys-tRNA(Lys) + 25 Phe-tRNA(Phe) + 29 Pro-tRNA(Pro) + 75 Ser-tRNA(Ser) + 43 Thr-tRNA(Thr) + 63 Asp-tRNA(Asp) + 37 s_0428 + 35 s_0748 => 3122 H+ + 1561 ADP + 3122 phosphate + 1561 GDP + 51 tRNA(Val), cytoplasmic + 40 tRNA(Ile), cytoplasmic + 64 tRNA(Leu), cytoplasmic + 9 tRNA(Trp), cytoplasmic + 23 tRNA(Met), cytoplasmic + 18 tRNA(Cys), cytoplasmic + 17 tRNA(His), cytoplasmic + 19 tRNA(Tyr), cytoplasmic + 72 tRNA(Ala), cytoplasmic + 27 tRNA(Asn), cytoplasmic + 29 tRNA(Gln), cytoplasmic + 65 tRNA(Gly), cytoplasmic + 39 tRNA(Lys), cytoplasmic + 25 tRNA(Phe), cytoplasmic + 29 tRNA(Pro), cytoplasmic + 75 tRNA(Ser), cytoplasmic + 43 tRNA(Thr), cytoplasmic + 63 tRNA(Asp), cytoplasmic + KLMA 40133 peptide + 37 s_1583 + 35 s_1591  (cytoplasm)

15231. r_KLMA_40139_peptide_translation
   1087 ATP + 2174 H2O + 1087 GTP + 35 Val-tRNA(Val) + 34 Ile-tRNA(Ile) + 56 Leu-tRNA(Leu) + 3 Trp-tRNA(Trp) + 10 Met-tRNA(Met) + 8 Cys-tRNA(Cys) + 11 His-tRNA(His) + 22 Tyr-tRNA(Tyr) + 39 Ala-tRNA(Ala) + 20 Asn-tRNA(Asn) + 27 Gln-tRNA(Gln) + 34 Gly-tRNA(Gly) + 37 Lys-tRNA(Lys) + 19 Phe-tRNA(Phe) + 33 Pro-tRNA(Pro) + 44 Ser-tRNA(Ser) + 25 Thr-tRNA(Thr) + 22 Asp-tRNA(Asp) + 22 s_0428 + 42 s_0748 => 2174 H+ + 1087 ADP + 2174 phosphate + 1087 GDP + 35 tRNA(Val), cytoplasmic + 34 tRNA(Ile), cytoplasmic + 56 tRNA(Leu), cytoplasmic + 3 tRNA(Trp), cytoplasmic + 10 tRNA(Met), cytoplasmic + 8 tRNA(Cys), cytoplasmic + 11 tRNA(His), cytoplasmic + 22 tRNA(Tyr), cytoplasmic + 39 tRNA(Ala), cytoplasmic + 20 tRNA(Asn), cytoplasmic + 27 tRNA(Gln), cytoplasmic + 34 tRNA(Gly), cytoplasmic + 37 tRNA(Lys), cytoplasmic + 19 tRNA(Phe), cytoplasmic + 33 tRNA(Pro), cytoplasmic + 44 tRNA(Ser), cytoplasmic + 25 tRNA(Thr), cytoplasmic + 22 tRNA(Asp), cytoplasmic + KLMA 40139 peptide + 22 s_1583 + 42 s_1591  (cytoplasm)

15232. r_KLMA_40147_peptide_translation
   1833 ATP + 3666 H2O + 1833 GTP + 84 Val-tRNA(Val) + 65 Ile-tRNA(Ile) + 91 Leu-tRNA(Leu) + 13 Trp-tRNA(Trp) + 14 Met-tRNA(Met) + 12 Cys-tRNA(Cys) + 27 His-tRNA(His) + 43 Tyr-tRNA(Tyr) + 60 Ala-tRNA(Ala) + 44 Asn-tRNA(Asn) + 25 Gln-tRNA(Gln) + 56 Gly-tRNA(Gly) + 56 Lys-tRNA(Lys) + 37 Phe-tRNA(Phe) + 45 Pro-tRNA(Pro) + 75 Ser-tRNA(Ser) + 49 Thr-tRNA(Thr) + 52 Asp-tRNA(Asp) + 30 s_0428 + 38 s_0748 => 3666 H+ + 1833 ADP + 3666 phosphate + 1833 GDP + 84 tRNA(Val), cytoplasmic + 65 tRNA(Ile), cytoplasmic + 91 tRNA(Leu), cytoplasmic + 13 tRNA(Trp), cytoplasmic + 14 tRNA(Met), cytoplasmic + 12 tRNA(Cys), cytoplasmic + 27 tRNA(His), cytoplasmic + 43 tRNA(Tyr), cytoplasmic + 60 tRNA(Ala), cytoplasmic + 44 tRNA(Asn), cytoplasmic + 25 tRNA(Gln), cytoplasmic + 56 tRNA(Gly), cytoplasmic + 56 tRNA(Lys), cytoplasmic + 37 tRNA(Phe), cytoplasmic + 45 tRNA(Pro), cytoplasmic + 75 tRNA(Ser), cytoplasmic + 49 tRNA(Thr), cytoplasmic + 52 tRNA(Asp), cytoplasmic + KLMA 40147 peptide + 30 s_1583 + 38 s_1591  (cytoplasm)

15233. r_KLMA_40148_peptide_translation
   813 ATP + 1626 H2O + 813 GTP + 27 Val-tRNA(Val) + 26 Ile-tRNA(Ile) + 41 Leu-tRNA(Leu) + 5 Trp-tRNA(Trp) + 13 Met-tRNA(Met) + 8 Cys-tRNA(Cys) + 10 His-tRNA(His) + 17 Tyr-tRNA(Tyr) + 33 Ala-tRNA(Ala) + 6 Asn-tRNA(Asn) + 18 Gln-tRNA(Gln) + 31 Gly-tRNA(Gly) + 23 Lys-tRNA(Lys) + 6 Phe-tRNA(Phe) + 16 Pro-tRNA(Pro) + 26 Ser-tRNA(Ser) + 13 Thr-tRNA(Thr) + 18 Asp-tRNA(Asp) + 33 s_0428 + 36 s_0748 => 1626 H+ + 813 ADP + 1626 phosphate + 813 GDP + 27 tRNA(Val), cytoplasmic + 26 tRNA(Ile), cytoplasmic + 41 tRNA(Leu), cytoplasmic + 5 tRNA(Trp), cytoplasmic + 13 tRNA(Met), cytoplasmic + 8 tRNA(Cys), cytoplasmic + 10 tRNA(His), cytoplasmic + 17 tRNA(Tyr), cytoplasmic + 33 tRNA(Ala), cytoplasmic + 6 tRNA(Asn), cytoplasmic + 18 tRNA(Gln), cytoplasmic + 31 tRNA(Gly), cytoplasmic + 23 tRNA(Lys), cytoplasmic + 6 tRNA(Phe), cytoplasmic + 16 tRNA(Pro), cytoplasmic + 26 tRNA(Ser), cytoplasmic + 13 tRNA(Thr), cytoplasmic + 18 tRNA(Asp), cytoplasmic + KLMA 40148 peptide + 33 s_1583 + 36 s_1591  (cytoplasm)

15234. r_KLMA_40152_peptide_translation
   467 ATP + 934 H2O + 467 GTP + 17 Val-tRNA(Val) + 20 Ile-tRNA(Ile) + 22 Leu-tRNA(Leu) + 4 Trp-tRNA(Trp) + 9 Met-tRNA(Met) + 2 Cys-tRNA(Cys) + 4 His-tRNA(His) + 8 Tyr-tRNA(Tyr) + 7 Ala-tRNA(Ala) + 20 Asn-tRNA(Asn) + 8 Gln-tRNA(Gln) + 10 Gly-tRNA(Gly) + 21 Lys-tRNA(Lys) + 12 Phe-tRNA(Phe) + 3 Pro-tRNA(Pro) + 14 Ser-tRNA(Ser) + 10 Thr-tRNA(Thr) + 17 Asp-tRNA(Asp) + 9 s_0428 + 16 s_0748 => 934 H+ + 467 ADP + 934 phosphate + 467 GDP + 17 tRNA(Val), cytoplasmic + 20 tRNA(Ile), cytoplasmic + 22 tRNA(Leu), cytoplasmic + 4 tRNA(Trp), cytoplasmic + 9 tRNA(Met), cytoplasmic + 2 tRNA(Cys), cytoplasmic + 4 tRNA(His), cytoplasmic + 8 tRNA(Tyr), cytoplasmic + 7 tRNA(Ala), cytoplasmic + 20 tRNA(Asn), cytoplasmic + 8 tRNA(Gln), cytoplasmic + 10 tRNA(Gly), cytoplasmic + 21 tRNA(Lys), cytoplasmic + 12 tRNA(Phe), cytoplasmic + 3 tRNA(Pro), cytoplasmic + 14 tRNA(Ser), cytoplasmic + 10 tRNA(Thr), cytoplasmic + 17 tRNA(Asp), cytoplasmic + KLMA 40152 peptide + 9 s_1583 + 16 s_1591  (cytoplasm)

15235. r_KLMA_40153_peptide_translation
   1011 ATP + 2022 H2O + 1011 GTP + 41 Val-tRNA(Val) + 25 Ile-tRNA(Ile) + 44 Leu-tRNA(Leu) + 8 Trp-tRNA(Trp) + 3 Met-tRNA(Met) + 5 Cys-tRNA(Cys) + 11 His-tRNA(His) + 20 Tyr-tRNA(Tyr) + 25 Ala-tRNA(Ala) + 23 Asn-tRNA(Asn) + 18 Gln-tRNA(Gln) + 36 Gly-tRNA(Gly) + 41 Lys-tRNA(Lys) + 25 Phe-tRNA(Phe) + 37 Pro-tRNA(Pro) + 39 Ser-tRNA(Ser) + 23 Thr-tRNA(Thr) + 25 Asp-tRNA(Asp) + 22 s_0428 + 34 s_0748 => 2022 H+ + 1011 ADP + 2022 phosphate + 1011 GDP + 41 tRNA(Val), cytoplasmic + 25 tRNA(Ile), cytoplasmic + 44 tRNA(Leu), cytoplasmic + 8 tRNA(Trp), cytoplasmic + 3 tRNA(Met), cytoplasmic + 5 tRNA(Cys), cytoplasmic + 11 tRNA(His), cytoplasmic + 20 tRNA(Tyr), cytoplasmic + 25 tRNA(Ala), cytoplasmic + 23 tRNA(Asn), cytoplasmic + 18 tRNA(Gln), cytoplasmic + 36 tRNA(Gly), cytoplasmic + 41 tRNA(Lys), cytoplasmic + 25 tRNA(Phe), cytoplasmic + 37 tRNA(Pro), cytoplasmic + 39 tRNA(Ser), cytoplasmic + 23 tRNA(Thr), cytoplasmic + 25 tRNA(Asp), cytoplasmic + KLMA 40153 peptide + 22 s_1583 + 34 s_1591  (cytoplasm)

15236. r_KLMA_40161_peptide_translation
   3163 ATP + 6326 H2O + 3163 GTP + 122 Val-tRNA(Val) + 115 Ile-tRNA(Ile) + 145 Leu-tRNA(Leu) + 17 Trp-tRNA(Trp) + 27 Met-tRNA(Met) + 18 Cys-tRNA(Cys) + 42 His-tRNA(His) + 44 Tyr-tRNA(Tyr) + 110 Ala-tRNA(Ala) + 77 Asn-tRNA(Asn) + 40 Gln-tRNA(Gln) + 110 Gly-tRNA(Gly) + 113 Lys-tRNA(Lys) + 60 Phe-tRNA(Phe) + 67 Pro-tRNA(Pro) + 115 Ser-tRNA(Ser) + 112 Thr-tRNA(Thr) + 80 Asp-tRNA(Asp) + 60 s_0428 + 107 s_0748 => 6326 H+ + 3163 ADP + 6326 phosphate + 3163 GDP + 122 tRNA(Val), cytoplasmic + 115 tRNA(Ile), cytoplasmic + 145 tRNA(Leu), cytoplasmic + 17 tRNA(Trp), cytoplasmic + 27 tRNA(Met), cytoplasmic + 18 tRNA(Cys), cytoplasmic + 42 tRNA(His), cytoplasmic + 44 tRNA(Tyr), cytoplasmic + 110 tRNA(Ala), cytoplasmic + 77 tRNA(Asn), cytoplasmic + 40 tRNA(Gln), cytoplasmic + 110 tRNA(Gly), cytoplasmic + 113 tRNA(Lys), cytoplasmic + 60 tRNA(Phe), cytoplasmic + 67 tRNA(Pro), cytoplasmic + 115 tRNA(Ser), cytoplasmic + 112 tRNA(Thr), cytoplasmic + 80 tRNA(Asp), cytoplasmic + KLMA 40161 peptide + 60 s_1583 + 107 s_1591  (cytoplasm)

15237. r_KLMA_40163_peptide_translation
   695 ATP + 1390 H2O + 695 GTP + 28 Val-tRNA(Val) + 23 Ile-tRNA(Ile) + 32 Leu-tRNA(Leu) + 5 Trp-tRNA(Trp) + 9 Met-tRNA(Met) + 2 Cys-tRNA(Cys) + 5 His-tRNA(His) + 25 Tyr-tRNA(Tyr) + 25 Ala-tRNA(Ala) + 14 Asn-tRNA(Asn) + 12 Gln-tRNA(Gln) + 22 Gly-tRNA(Gly) + 29 Lys-tRNA(Lys) + 16 Phe-tRNA(Phe) + 13 Pro-tRNA(Pro) + 21 Ser-tRNA(Ser) + 21 Thr-tRNA(Thr) + 15 Asp-tRNA(Asp) + 11 s_0428 + 19 s_0748 => 1390 H+ + 695 ADP + 1390 phosphate + 695 GDP + 28 tRNA(Val), cytoplasmic + 23 tRNA(Ile), cytoplasmic + 32 tRNA(Leu), cytoplasmic + 5 tRNA(Trp), cytoplasmic + 9 tRNA(Met), cytoplasmic + 2 tRNA(Cys), cytoplasmic + 5 tRNA(His), cytoplasmic + 25 tRNA(Tyr), cytoplasmic + 25 tRNA(Ala), cytoplasmic + 14 tRNA(Asn), cytoplasmic + 12 tRNA(Gln), cytoplasmic + 22 tRNA(Gly), cytoplasmic + 29 tRNA(Lys), cytoplasmic + 16 tRNA(Phe), cytoplasmic + 13 tRNA(Pro), cytoplasmic + 21 tRNA(Ser), cytoplasmic + 21 tRNA(Thr), cytoplasmic + 15 tRNA(Asp), cytoplasmic + KLMA 40163 peptide + 11 s_1583 + 19 s_1591  (cytoplasm)

15238. r_KLMA_40176_peptide_translation
   3033 ATP + 6066 H2O + 3033 GTP + 104 Val-tRNA(Val) + 130 Ile-tRNA(Ile) + 174 Leu-tRNA(Leu) + 24 Trp-tRNA(Trp) + 36 Met-tRNA(Met) + 16 Cys-tRNA(Cys) + 34 His-tRNA(His) + 55 Tyr-tRNA(Tyr) + 98 Ala-tRNA(Ala) + 58 Asn-tRNA(Asn) + 57 Gln-tRNA(Gln) + 87 Gly-tRNA(Gly) + 87 Lys-tRNA(Lys) + 74 Phe-tRNA(Phe) + 47 Pro-tRNA(Pro) + 132 Ser-tRNA(Ser) + 90 Thr-tRNA(Thr) + 65 Asp-tRNA(Asp) + 68 s_0428 + 80 s_0748 => 6066 H+ + 3033 ADP + 6066 phosphate + 3033 GDP + 104 tRNA(Val), cytoplasmic + 130 tRNA(Ile), cytoplasmic + 174 tRNA(Leu), cytoplasmic + 24 tRNA(Trp), cytoplasmic + 36 tRNA(Met), cytoplasmic + 16 tRNA(Cys), cytoplasmic + 34 tRNA(His), cytoplasmic + 55 tRNA(Tyr), cytoplasmic + 98 tRNA(Ala), cytoplasmic + 58 tRNA(Asn), cytoplasmic + 57 tRNA(Gln), cytoplasmic + 87 tRNA(Gly), cytoplasmic + 87 tRNA(Lys), cytoplasmic + 74 tRNA(Phe), cytoplasmic + 47 tRNA(Pro), cytoplasmic + 132 tRNA(Ser), cytoplasmic + 90 tRNA(Thr), cytoplasmic + 65 tRNA(Asp), cytoplasmic + KLMA 40176 peptide + 68 s_1583 + 80 s_1591  (cytoplasm)

15239. r_KLMA_40178_peptide_translation
   773 ATP + 1546 H2O + 773 GTP + 22 Val-tRNA(Val) + 26 Ile-tRNA(Ile) + 29 Leu-tRNA(Leu) + 6 Trp-tRNA(Trp) + 9 Met-tRNA(Met) + 2 Cys-tRNA(Cys) + 7 His-tRNA(His) + 17 Tyr-tRNA(Tyr) + 25 Ala-tRNA(Ala) + 10 Asn-tRNA(Asn) + 18 Gln-tRNA(Gln) + 23 Gly-tRNA(Gly) + 32 Lys-tRNA(Lys) + 19 Phe-tRNA(Phe) + 28 Pro-tRNA(Pro) + 26 Ser-tRNA(Ser) + 23 Thr-tRNA(Thr) + 19 Asp-tRNA(Asp) + 18 s_0428 + 27 s_0748 => 1546 H+ + 773 ADP + 1546 phosphate + 773 GDP + 22 tRNA(Val), cytoplasmic + 26 tRNA(Ile), cytoplasmic + 29 tRNA(Leu), cytoplasmic + 6 tRNA(Trp), cytoplasmic + 9 tRNA(Met), cytoplasmic + 2 tRNA(Cys), cytoplasmic + 7 tRNA(His), cytoplasmic + 17 tRNA(Tyr), cytoplasmic + 25 tRNA(Ala), cytoplasmic + 10 tRNA(Asn), cytoplasmic + 18 tRNA(Gln), cytoplasmic + 23 tRNA(Gly), cytoplasmic + 32 tRNA(Lys), cytoplasmic + 19 tRNA(Phe), cytoplasmic + 28 tRNA(Pro), cytoplasmic + 26 tRNA(Ser), cytoplasmic + 23 tRNA(Thr), cytoplasmic + 19 tRNA(Asp), cytoplasmic + KLMA 40178 peptide + 18 s_1583 + 27 s_1591  (cytoplasm)

15240. r_KLMA_40179_peptide_translation
   1241 ATP + 2482 H2O + 1241 GTP + 31 Val-tRNA(Val) + 39 Ile-tRNA(Ile) + 58 Leu-tRNA(Leu) + 13 Trp-tRNA(Trp) + 15 Met-tRNA(Met) + 7 Cys-tRNA(Cys) + 9 His-tRNA(His) + 41 Tyr-tRNA(Tyr) + 46 Ala-tRNA(Ala) + 20 Asn-tRNA(Asn) + 24 Gln-tRNA(Gln) + 28 Gly-tRNA(Gly) + 55 Lys-tRNA(Lys) + 52 Phe-tRNA(Phe) + 25 Pro-tRNA(Pro) + 36 Ser-tRNA(Ser) + 32 Thr-tRNA(Thr) + 28 Asp-tRNA(Asp) + 27 s_0428 + 34 s_0748 => 2482 H+ + 1241 ADP + 2482 phosphate + 1241 GDP + 31 tRNA(Val), cytoplasmic + 39 tRNA(Ile), cytoplasmic + 58 tRNA(Leu), cytoplasmic + 13 tRNA(Trp), cytoplasmic + 15 tRNA(Met), cytoplasmic + 7 tRNA(Cys), cytoplasmic + 9 tRNA(His), cytoplasmic + 41 tRNA(Tyr), cytoplasmic + 46 tRNA(Ala), cytoplasmic + 20 tRNA(Asn), cytoplasmic + 24 tRNA(Gln), cytoplasmic + 28 tRNA(Gly), cytoplasmic + 55 tRNA(Lys), cytoplasmic + 52 tRNA(Phe), cytoplasmic + 25 tRNA(Pro), cytoplasmic + 36 tRNA(Ser), cytoplasmic + 32 tRNA(Thr), cytoplasmic + 28 tRNA(Asp), cytoplasmic + KLMA 40179 peptide + 27 s_1583 + 34 s_1591  (cytoplasm)

15241. r_KLMA_40191_peptide_translation
   1611 ATP + 3222 H2O + 1611 GTP + 59 Val-tRNA(Val) + 43 Ile-tRNA(Ile) + 61 Leu-tRNA(Leu) + 10 Trp-tRNA(Trp) + 13 Met-tRNA(Met) + 9 Cys-tRNA(Cys) + 16 His-tRNA(His) + 34 Tyr-tRNA(Tyr) + 44 Ala-tRNA(Ala) + 37 Asn-tRNA(Asn) + 18 Gln-tRNA(Gln) + 46 Gly-tRNA(Gly) + 77 Lys-tRNA(Lys) + 34 Phe-tRNA(Phe) + 47 Pro-tRNA(Pro) + 50 Ser-tRNA(Ser) + 44 Thr-tRNA(Thr) + 47 Asp-tRNA(Asp) + 44 s_0428 + 72 s_0748 => 3222 H+ + 1611 ADP + 3222 phosphate + 1611 GDP + 59 tRNA(Val), cytoplasmic + 43 tRNA(Ile), cytoplasmic + 61 tRNA(Leu), cytoplasmic + 10 tRNA(Trp), cytoplasmic + 13 tRNA(Met), cytoplasmic + 9 tRNA(Cys), cytoplasmic + 16 tRNA(His), cytoplasmic + 34 tRNA(Tyr), cytoplasmic + 44 tRNA(Ala), cytoplasmic + 37 tRNA(Asn), cytoplasmic + 18 tRNA(Gln), cytoplasmic + 46 tRNA(Gly), cytoplasmic + 77 tRNA(Lys), cytoplasmic + 34 tRNA(Phe), cytoplasmic + 47 tRNA(Pro), cytoplasmic + 50 tRNA(Ser), cytoplasmic + 44 tRNA(Thr), cytoplasmic + 47 tRNA(Asp), cytoplasmic + KLMA 40191 peptide + 44 s_1583 + 72 s_1591  (cytoplasm)

15242. r_KLMA_40194_peptide_translation
   1181 ATP + 2362 H2O + 1181 GTP + 45 Val-tRNA(Val) + 33 Ile-tRNA(Ile) + 59 Leu-tRNA(Leu) + 3 Trp-tRNA(Trp) + 11 Met-tRNA(Met) + 10 Cys-tRNA(Cys) + 12 His-tRNA(His) + 21 Tyr-tRNA(Tyr) + 38 Ala-tRNA(Ala) + 31 Asn-tRNA(Asn) + 12 Gln-tRNA(Gln) + 40 Gly-tRNA(Gly) + 40 Lys-tRNA(Lys) + 17 Phe-tRNA(Phe) + 34 Pro-tRNA(Pro) + 53 Ser-tRNA(Ser) + 31 Thr-tRNA(Thr) + 49 Asp-tRNA(Asp) + 23 s_0428 + 28 s_0748 => 2362 H+ + 1181 ADP + 2362 phosphate + 1181 GDP + 45 tRNA(Val), cytoplasmic + 33 tRNA(Ile), cytoplasmic + 59 tRNA(Leu), cytoplasmic + 3 tRNA(Trp), cytoplasmic + 11 tRNA(Met), cytoplasmic + 10 tRNA(Cys), cytoplasmic + 12 tRNA(His), cytoplasmic + 21 tRNA(Tyr), cytoplasmic + 38 tRNA(Ala), cytoplasmic + 31 tRNA(Asn), cytoplasmic + 12 tRNA(Gln), cytoplasmic + 40 tRNA(Gly), cytoplasmic + 40 tRNA(Lys), cytoplasmic + 17 tRNA(Phe), cytoplasmic + 34 tRNA(Pro), cytoplasmic + 53 tRNA(Ser), cytoplasmic + 31 tRNA(Thr), cytoplasmic + 49 tRNA(Asp), cytoplasmic + KLMA 40194 peptide + 23 s_1583 + 28 s_1591  (cytoplasm)